pentose phosphate pathway (non-oxidative branch) II in an organism or community that the file does not name
Subsystem of filtered-Reactions.tbl (DriesClose/Validation-PaRMMoSaHN), a genome-scale metabolic model of an organism or community that the file does not name. It holds 15 reactions and 6 genes.

- PPi + D-fructose-6-phosphate → Phosphate + H+ + D-fructose-1,6-bisphosphate in the cytosol. diphosphate:D-fructose-6-phosphate 1-phosphotransferase (EC 2.7.1.90), encoded by HFBJIN_03185.
- D-fructose-1,6-bisphosphate ⇌ Glycerone-phosphate + Glyceraldehyde3-phosphate in the cytosol. D-fructose-1,6-bisphosphate D-glyceraldehyde-3-phosphate-lyase (glycerone-phosphate-forming) (EC 4.1.2.13, 4.1.2.7), encoded by HFBJIN_09820 or HFBJIN_15810.
- Sedoheptulose 1,7-bisphosphate ⇌ Glycerone-phosphate + D-Erythrose4-phosphate in the cytosol. Sedoheptulose 1,7-bisphosphate D-glyceraldehyde-3-phosphate-lyase (EC 4.1.2.13, 4.1.2.7), encoded by HFBJIN_09820 or HFBJIN_15810.
- D-fructose-1-phosphate ⇌ Glycerone-phosphate + D-Glyceraldehyde in the cytosol. D-Fructose 1-phosphate D-glyceraldehyde-3-phosphate-lyase (EC 4.1.2.13, 4.1.2.7), encoded by HFBJIN_09820 or HFBJIN_15810.
- 1,6-di-O-phosphonato-beta-D-fructofuranose ⇌ Glycerone-phosphate + Glyceraldehyde3-phosphate in the cytosol. beta-D-fructose-1,6-bisphosphate D-glyceraldehyde-3-phosphate-lyase (glycerone-phosphate-forming) (EC 4.1.2.13, 4.1.2.7), encoded by HFBJIN_09820 or HFBJIN_15810.
- D-fructose-6-phosphate + Glyceraldehyde3-phosphate ⇌ D-Xylulose5-phosphate + D-Erythrose4-phosphate in the cytosol. D-Fructose 6-phosphate:D-glyceraldehyde-3-phosphate glycolaldehyde transferase (EC 2.2.1.1), encoded by HFBJIN_12430 or HFBJIN_22695 or HFBJIN_23575.
- Glyceraldehyde3-phosphate + Sedoheptulose7-phosphate ⇌ ribose-5-phosphate + D-Xylulose5-phosphate in the cytosol. Sedoheptulose-7-phosphate:D-glyceraldehyde-3-phosphate glycolaldehyde transferase (EC 2.2.1.1), encoded by HFBJIN_12430 or HFBJIN_22695 or HFBJIN_23575.
- ribose-5-phosphate + Aminofructose 6-phosphate ⇌ Sedoheptulose7-phosphate + Iminoerythrose 4-phosphate in the cytosol. sedoheptulose-7-phosphate:D-glyceraldehyde-3-phosphate glycolaldehydetransferase (EC 2.2.1.1), encoded by HFBJIN_12430 or HFBJIN_22695 or HFBJIN_23575.
- TPP + Sedoheptulose7-phosphate ⇌ ribose-5-phosphate + 2-(1,2-Dihydroxyethyl)-TPP in the cytosol. D-Sedoheptulose-7-phosphate:thiamin diphosphate glycolaldehydetransferase (EC 2.2.1.1), encoded by HFBJIN_12430 or HFBJIN_22695 or HFBJIN_23575.
- TPP + D-Xylulose5-phosphate ⇌ Glyceraldehyde3-phosphate + 2-(1,2-Dihydroxyethyl)-TPP in the cytosol. D-xylulose-5-phosphate:thiamin diphosphate glycolaldehydetransferase (EC 2.2.1.1), encoded by HFBJIN_12430 or HFBJIN_22695 or HFBJIN_23575.
- Glyceraldehyde3-phosphate + Sedoheptulose7-phosphate ⇌ D-Xylulose5-phosphate + alpha-D-Ribose 5-phosphate in the cytosol. Sedoheptulose-7-phosphate:D-glyceraldehyde-3-phosphate glycolaldehyde transferase (EC 2.2.1.1), encoded by HFBJIN_12430 or HFBJIN_22695 or HFBJIN_23575.
- Glyceraldehyde3-phosphate + 6-O-phosphonato-beta-D-fructofuranose ⇌ D-Xylulose5-phosphate + D-Erythrose4-phosphate in the cytosol. beta-D-Fructose 6-phosphate:D-glyceraldehyde-3-phosphate glycolaldehyde transferase (EC 2.2.1.1), encoded by HFBJIN_12430 or HFBJIN_22695 or HFBJIN_23575.
- Aminofructose 6-phosphate + alpha-D-Ribose 5-phosphate ⇌ Sedoheptulose7-phosphate + Iminoerythrose 4-phosphate in the cytosol. sedoheptulose-7-phosphate:D-glyceraldehyde-3-phosphate glycolaldehydetransferase (EC 2.2.1.1), encoded by HFBJIN_12430 or HFBJIN_22695 or HFBJIN_23575.
- TPP + Sedoheptulose7-phosphate ⇌ 2-(1,2-Dihydroxyethyl)-TPP + alpha-D-Ribose 5-phosphate in the cytosol. D-Sedoheptulose-7-phosphate:thiamin diphosphate glycolaldehydetransferase (EC 2.2.1.1), encoded by HFBJIN_12430 or HFBJIN_22695 or HFBJIN_23575.
- PPi + 6-O-phosphonato-beta-D-fructofuranose → Phosphate + H+ + 1,6-di-O-phosphonato-beta-D-fructofuranose in the cytosol. diphosphate:beta-D-fructose-6-phosphate 1-phosphotransferase (EC 2.7.1.90), encoded by HFBJIN_03185.

Genes: HFBJIN_03185, HFBJIN_12430, HFBJIN_22695, HFBJIN_23575, HFBJIN_09820, HFBJIN_15810